One subsystem of Generic genome-scale metabolic model of Homo sapiens (QuantitativeBiology/ai-hackathon-humangem), a genome-scale metabolic model of Homo sapiens: 4018 reactions and 538 genes (part 4 of 24).

- glycine [cytosol] + isoleucine [extracellular] <=> glycine [extracellular] + isoleucine [cytosol]. transport of glycine and isoleucine (cytosol to extracellular), encoded by SLC7A5. PMID 14770309, 14770310. MetaNetX MNXR105515.
- glutamine [cytosol] + glycine [extracellular] + Na+ [extracellular] => glutamine [extracellular] + glycine [cytosol] + Na+ [cytosol]. transport of glutamine and glycine (cytosol to extracellular), encoded by SLC7A6. PMID 14770309, 14770310. MetaNetX MNXR105615.
- glutamine [cytosol] + leucine [extracellular] <=> glutamine [extracellular] + leucine [cytosol]. transport of glutamine and leucine (cytosol to extracellular), encoded by SLC7A5. PMID 14770309, 14770310. MetaNetX MNXR105533.
- glutamine [cytosol] + proline [extracellular] <=> glutamine [extracellular] + proline [cytosol]. transport of glutamine and proline (cytosol to extracellular), encoded by SLC7A5. PMID 14770309, 14770310. MetaNetX MNXR105534.
- glutamine [cytosol] + valine [extracellular] <=> glutamine [extracellular] + valine [cytosol]. transport of glutamine and valine (cytosol to extracellular), encoded by SLC7A5. PMID 14770309, 14770310. MetaNetX MNXR105536.
- glutamine [cytosol] + threonine [extracellular] <=> glutamine [extracellular] + threonine [cytosol]. transport of glutamine and threonine (cytosol to extracellular), encoded by SLC7A5 or SLC7A10 or SLC3A2. PMID 14770309, 14770310. MetaNetX MNXR104840.
- glutamine [cytosol] + homoserine [extracellular] <=> glutamine [extracellular] + homoserine [cytosol]. transport of glutamine and homoserine (cytosol to extracellular), encoded by SLC7A5. PMID 14770309, 14770310. MetaNetX MNXR105537.
- glutamine [cytosol] + isoleucine [extracellular] <=> glutamine [extracellular] + isoleucine [cytosol]. transport of glutamine and isoleucine (cytosol to extracellular), encoded by SLC7A5. PMID 14770309, 14770310. MetaNetX MNXR105538.
- glutamine [extracellular] + glycine [cytosol] + Na+ [extracellular] => glutamine [cytosol] + glycine [extracellular] + Na+ [cytosol]. transport of glutamine and glycine (cytosol to extracellular), encoded by SLC7A5. PMID 14770309, 14770310. MetaNetX MNXR105639.
- glutamine [cytosol] + Na+ [extracellular] + serine [extracellular] => glutamine [extracellular] + Na+ [cytosol] + serine [cytosol]. transport of glutamine and serine (cytosol to extracellular), encoded by SLC1A5. PMID 14770309, 14770310. Rhea 70887; MetaNetX MNXR104340.
- glutamine [extracellular] + Na+ [extracellular] + serine [cytosol] => glutamine [cytosol] + Na+ [cytosol] + serine [extracellular]. transport of glutamine and serine (cytosol to extracellular), encoded by SLC7A6 or SLC1A5. PMID 14770309, 14770310. Rhea 70855; MetaNetX MNXR100251.
- glutamine [cytosol] + methionine [extracellular] + Na+ [extracellular] => glutamine [extracellular] + methionine [cytosol] + Na+ [cytosol]. transport of glutamine and methionine (cytosol to extracellular), encoded by SLC7A5. PMID 14770309, 14770310. Rhea 70875; MetaNetX MNXR105661.
- glutamine [extracellular] + methionine [cytosol] + Na+ [extracellular] => glutamine [cytosol] + methionine [extracellular] + Na+ [cytosol]. transport of glutamine and methionine (cytosol to extracellular), encoded by SLC7A6 or SLC7A5. PMID 14770309, 14770310. MetaNetX MNXR105640.
- glutamine [cytosol] + Na+ [extracellular] + tryptophan [extracellular] => glutamine [extracellular] + Na+ [cytosol] + tryptophan [cytosol]. transport of glutamine and tryptophan (cytosol to extracellular), encoded by SLC7A6 or SLC7A5. PMID 14770309, 14770310. MetaNetX MNXR105676.
- glutamine [extracellular] + Na+ [extracellular] + tryptophan [cytosol] => glutamine [cytosol] + Na+ [cytosol] + tryptophan [extracellular]. transport of glutamine and tryptophan (cytosol to extracellular), encoded by SLC7A6 or SLC7A5. PMID 14770309, 14770310. MetaNetX MNXR105641.
- glutamine [cytosol] + Na+ [extracellular] + phenylalanine [extracellular] => glutamine [extracellular] + Na+ [cytosol] + phenylalanine [cytosol]. transport of glutamine and phenylalanine (cytosol to extracellular), encoded by SLC7A6. PMID 14770309, 14770310. MetaNetX MNXR105691.
- glutamine [extracellular] + Na+ [extracellular] + phenylalanine [cytosol] => glutamine [cytosol] + Na+ [cytosol] + phenylalanine [extracellular]. transport of glutamine and phenylalanine (cytosol to extracellular), encoded by SLC7A5. PMID 14770309, 14770310. MetaNetX MNXR105642.
- glutamine [cytosol] + Na+ [extracellular] + tyrosine [extracellular] => glutamine [extracellular] + Na+ [cytosol] + tyrosine [cytosol]. transport of glutamine and tyrosine (cytosol to extracellular), encoded by SLC7A6. PMID 14770309, 14770310. MetaNetX MNXR105706.
- glutamine [extracellular] + Na+ [extracellular] + tyrosine [cytosol] => glutamine [cytosol] + Na+ [cytosol] + tyrosine [extracellular]. transport of glutamine and tyrosine (cytosol to extracellular), encoded by SLC7A6 or SLC7A5. PMID 14770309, 14770310. MetaNetX MNXR105643.
- glutamine [cytosol] + leucine [extracellular] + Na+ [extracellular] => glutamine [extracellular] + leucine [cytosol] + Na+ [cytosol]. transport of glutamine and leucine (cytosol to extracellular), encoded by SLC7A6. PMID 14770309, 14770310. MetaNetX MNXR105731.
- glutamine [extracellular] + leucine [cytosol] + Na+ [extracellular] => glutamine [cytosol] + leucine [extracellular] + Na+ [cytosol]. transport of glutamine and leucine (cytosol to extracellular), encoded by SLC7A6 or SLC7A5. PMID 14770309, 14770310. MetaNetX MNXR105644.
- glutamine [cytosol] + Na+ [extracellular] + proline [extracellular] => glutamine [extracellular] + Na+ [cytosol] + proline [cytosol]. transport of glutamine and proline (cytosol to extracellular), encoded by SLC7A6. PMID 14770309, 14770310. MetaNetX MNXR105746.
- glutamine [extracellular] + Na+ [extracellular] + proline [cytosol] => glutamine [cytosol] + Na+ [cytosol] + proline [extracellular]. transport of glutamine and proline (cytosol to extracellular), encoded by SLC7A6 or SLC7A5. PMID 14770309, 14770310. MetaNetX MNXR105645.
- glutamine [cytosol] + Na+ [extracellular] + threonine [extracellular] => glutamine [extracellular] + Na+ [cytosol] + threonine [cytosol]. transport of glutamine and threonine (cytosol to extracellular), encoded by SLC7A6 or SLC1A5. PMID 14770309, 14770310. Rhea 70879; MetaNetX MNXR104839.
- glutamine [extracellular] + Na+ [extracellular] + valine [cytosol] => glutamine [cytosol] + Na+ [cytosol] + valine [extracellular]. transport of glutamine and valine (cytosol to extracellular), encoded by SLC7A6 or SLC7A5. PMID 14770309, 14770310. MetaNetX MNXR105646.
- glutamine [cytosol] + isoleucine [extracellular] + Na+ [extracellular] => glutamine [extracellular] + isoleucine [cytosol] + Na+ [cytosol]. transport of glutamine and isoleucine (cytosol to extracellular), encoded by SLC7A6. PMID 14770309, 14770310. MetaNetX MNXR105811.
- glutamine [extracellular] + Na+ [extracellular] + threonine [cytosol] => glutamine [cytosol] + Na+ [cytosol] + threonine [extracellular]. transport of glutamine and threonine (cytosol to extracellular), encoded by SLC7A6 or SLC1A5. PMID 14770309, 14770310. Rhea 70863; MetaNetX MNXR100255.
- glutamine [cytosol] + lysine [extracellular] => glutamine [extracellular] + lysine [cytosol]. transport of glutamine and lysine (cytosol to extracellular), encoded by SLC7A9 and SLC7A6 and SLC3A1. PMID 14770309, 14770310. MetaNetX MNXR105905. Closed in the default model.
- glutamine [extracellular] + homoserine [cytosol] + Na+ [extracellular] => glutamine [cytosol] + homoserine [extracellular] + Na+ [cytosol]. transport of glutamine and homoserine (cytosol to extracellular), encoded by SLC7A6. PMID 14770309, 14770310. MetaNetX MNXR105647.
- glutamine [cytosol] + ornithine [extracellular] => glutamine [extracellular] + ornithine [cytosol]. transport of glutamine and ornithine (cytosol to extracellular), encoded by SLC7A9 and SLC7A6 and SLC3A1. PMID 14770309, 14770310. MetaNetX MNXR105936. Closed in the default model.
- glutamine [extracellular] + isoleucine [cytosol] + Na+ [extracellular] => glutamine [cytosol] + isoleucine [extracellular] + Na+ [cytosol]. transport of glutamine and isoleucine (cytosol to extracellular), encoded by SLC7A6 or SLC7A5. PMID 14770309, 14770310. MetaNetX MNXR105648.
- glutamine [cytosol] + histidine [extracellular] => glutamine [extracellular] + histidine [cytosol]. transport of glutamine and histidine (cytosol to extracellular), encoded by SLC7A9 and SLC7A6 and SLC3A1. PMID 14770309, 14770310. MetaNetX MNXR105951. Closed in the default model.
- glutamine [extracellular] + lysine [cytosol] + Na+ [extracellular] => glutamine [cytosol] + lysine [extracellular] + Na+ [cytosol]. transport of glutamine and lysine (cytosol to extracellular), encoded by SLC7A6. PMID 14770309, 14770310. MetaNetX MNXR105834.
- glutamine [extracellular] + H+ [cytosol] + Na+ [extracellular] <=> glutamine [cytosol] + H+ [extracellular] + Na+ [cytosol]. transport of glutamine (cytosol to extracellular), encoded by SLC38A5 or SLC38A3. PMID 12845534. MetaNetX MNXR100261, MNXR100263.
- lysine [extracellular] + serine [cytosol] => lysine [cytosol] + serine [extracellular]. transport of lysine and serine (cytosol to extracellular), encoded by SLC7A9 and SLC7A6 and SLC3A1. PMID 14770309, 14770310. MetaNetX MNXR105906. Closed in the default model.
- lysine [cytosol] + Na+ [extracellular] + serine [extracellular] => lysine [extracellular] + Na+ [cytosol] + serine [cytosol]. transport of lysine and serine (cytosol to extracellular), encoded by SLC7A6 or SLC3A1 or SLC7A7. PMID 14770309, 14770310. MetaNetX MNXR104345.
- lysine [extracellular] + methionine [cytosol] => lysine [cytosol] + methionine [extracellular]. transport of lysine and methionine (cytosol to extracellular), encoded by SLC7A9 and SLC7A6 and SLC3A1. PMID 14770309, 14770310. MetaNetX MNXR105907. Closed in the default model.
- lysine [cytosol] + methionine [extracellular] + Na+ [extracellular] => lysine [extracellular] + methionine [cytosol] + Na+ [cytosol]. transport of lysine and methionine (cytosol to extracellular), encoded by SLC7A6. PMID 14770309, 14770310. MetaNetX MNXR105843.
- lysine [extracellular] + tryptophan [cytosol] => lysine [cytosol] + tryptophan [extracellular]. transport of lysine and tryptophan (cytosol to extracellular), encoded by SLC7A9 and SLC7A6 and SLC3A1. PMID 14770309, 14770310. MetaNetX MNXR105908. Closed in the default model.
- lysine [cytosol] + Na+ [extracellular] + tryptophan [extracellular] => lysine [extracellular] + Na+ [cytosol] + tryptophan [cytosol]. transport of lysine and tryptophan (cytosol to extracellular), encoded by SLC7A6. PMID 14770309, 14770310. MetaNetX MNXR105848.
- lysine [extracellular] + phenylalanine [cytosol] => lysine [cytosol] + phenylalanine [extracellular]. transport of lysine and phenylalanine (cytosol to extracellular), encoded by SLC7A9 and SLC7A6 and SLC3A1. PMID 14770309, 14770310. MetaNetX MNXR105909. Closed in the default model.
- lysine [cytosol] + Na+ [extracellular] + phenylalanine [extracellular] => lysine [extracellular] + Na+ [cytosol] + phenylalanine [cytosol]. transport of lysine and phenylalanine (cytosol to extracellular), encoded by SLC7A6. PMID 14770309, 14770310. MetaNetX MNXR105853.
- lysine [extracellular] + tyrosine [cytosol] => lysine [cytosol] + tyrosine [extracellular]. transport of lysine and tyrosine (cytosol to extracellular), encoded by SLC7A9 and SLC7A6 and SLC3A1. PMID 14770309, 14770310. MetaNetX MNXR105910. Closed in the default model.
- lysine [cytosol] + Na+ [extracellular] + tyrosine [extracellular] => lysine [extracellular] + Na+ [cytosol] + tyrosine [cytosol]. transport of lysine and tyrosine (cytosol to extracellular), encoded by SLC7A6. PMID 14770309, 14770310. MetaNetX MNXR105858.
- leucine [cytosol] + lysine [extracellular] => leucine [extracellular] + lysine [cytosol]. transport of leucine and lysine (cytosol to extracellular), encoded by SLC7A9 and SLC7A6 and SLC3A1. PMID 14770309, 14770310. MetaNetX MNXR105912. Closed in the default model.
- leucine [cytosol] <=> leucine [extracellular]. transport of leucine (cytosol to extracellular), encoded by (SLC7A8 and SLC3A2) or SLC7A5 or SLC36A1 or SLC43A1 or SLC7A7 or SLC43A2. PMID 12930836, 16288981, 911815, 10049700, 10574970, 11389679, 11557028, 11564694, 12824232, 14574404. Rhea 73011; MetaNetX MNXR191139.
- leucine [extracellular] + Na+ [extracellular] => leucine [cytosol] + Na+ [cytosol]. transport of leucine (cytosol to extracellular), encoded by SLC6A15 or SLC38A1 or SLC38A2 or SLC38A4 or SLC3A2 or SLC6A19. PMID 12930836, 17322374. Rhea 29263; MetaNetX MNXR191137.
- leucine [cytosol] <=> leucine [mitochondria]. Transport of L-Leucine, Mitochondrial (EC 1.1.1.28), no gene assigned. PMID 11004451. Rhea 73011; MetaNetX MNXR191139.
- H+ [inner mitochondria] + leucine [cytosol] => H+ [mitochondria] + leucine [mitochondria]. transport of leucine (cytosol to mitochondria), no gene assigned.
- leucine [cytosol] + serine [extracellular] <=> leucine [extracellular] + serine [cytosol]. transport of leucine and serine (cytosol to extracellular), encoded by SLC7A5. PMID 14770309, 14770310. MetaNetX MNXR105544.
- leucine [cytosol] + methionine [extracellular] <=> leucine [extracellular] + methionine [cytosol]. transport of leucine and methionine (cytosol to extracellular), encoded by SLC7A5 and SLC3A2. PMID 14770309, 14770310. Rhea 71051; MetaNetX MNXR101477.
- leucine [cytosol] + tryptophan [extracellular] <=> leucine [extracellular] + tryptophan [cytosol]. transport of leucine and tryptophan (cytosol to extracellular), encoded by SLC7A5. PMID 14770309, 14770310. MetaNetX MNXR105564.
- leucine [cytosol] + phenylalanine [extracellular] <=> leucine [extracellular] + phenylalanine [cytosol]. transport of leucine and phenylalanine (cytosol to extracellular), encoded by SLC7A5. PMID 14770309, 14770310. Rhea 71023; MetaNetX MNXR101052.
- leucine [cytosol] + tyrosine [extracellular] <=> leucine [extracellular] + tyrosine [cytosol]. transport of leucine and tyrosine (cytosol to extracellular), encoded by SLC7A5. PMID 14770309, 14770310. MetaNetX MNXR105574.
- leucine [cytosol] + proline [extracellular] <=> leucine [extracellular] + proline [cytosol]. transport of leucine and proline (cytosol to extracellular), encoded by SLC7A5. PMID 14770309, 14770310. MetaNetX MNXR105588.
- leucine [cytosol] + valine [extracellular] <=> leucine [extracellular] + valine [cytosol]. transport of leucine and valine (cytosol to extracellular), encoded by SLC7A5. PMID 14770309, 14770310. MetaNetX MNXR105184.
- leucine [cytosol] + threonine [extracellular] <=> leucine [extracellular] + threonine [cytosol]. transport of leucine and threonine (cytosol to extracellular), encoded by SLC7A5. PMID 14770309, 14770310. MetaNetX MNXR105590.
- homoserine [cytosol] + leucine [extracellular] <=> homoserine [extracellular] + leucine [cytosol]. transport of homoserine and leucine (cytosol to extracellular), encoded by SLC7A5. PMID 14770309, 14770310. MetaNetX MNXR105591.
- homoserine [cytosol] <=> homoserine [extracellular]. transport of homoserine (cytosol to extracellular), encoded by SLC43A1. PMID 12930836, 16288981, 911815, 10049700, 10574970, 11389679, 11557028, 11564694, 12824232, 14574404. MetaNetX MNXR100678.
- homoserine [cytosol] + serine [extracellular] <=> homoserine [extracellular] + serine [cytosol]. transport of homoserine and serine (cytosol to extracellular), encoded by SLC7A5. PMID 14770309, 14770310. MetaNetX MNXR105549.
- homoserine [cytosol] + methionine [extracellular] <=> homoserine [extracellular] + methionine [cytosol]. transport of homoserine and methionine (cytosol to extracellular), encoded by SLC7A5. PMID 14770309, 14770310. MetaNetX MNXR105559.
- homoserine [cytosol] + tryptophan [extracellular] <=> homoserine [extracellular] + tryptophan [cytosol]. transport of homoserine and tryptophan (cytosol to extracellular), encoded by SLC7A5. PMID 14770309, 14770310. MetaNetX MNXR105569.
- homoserine [cytosol] + phenylalanine [extracellular] <=> homoserine [extracellular] + phenylalanine [cytosol]. transport of homoserine and phenylalanine (cytosol to extracellular), encoded by SLC7A5. PMID 14770309, 14770310. MetaNetX MNXR105572.
- homoserine [cytosol] + tyrosine [extracellular] <=> homoserine [extracellular] + tyrosine [cytosol]. transport of homoserine and tyrosine (cytosol to extracellular), encoded by SLC7A5. PMID 14770309, 14770310. MetaNetX MNXR105579.
- homoserine [cytosol] + proline [extracellular] <=> homoserine [extracellular] + proline [cytosol]. transport of homoserine and proline (cytosol to extracellular), no gene assigned. PMID 14770309, 14770310. MetaNetX MNXR105595.
- homoserine [cytosol] + valine [extracellular] <=> homoserine [extracellular] + valine [cytosol]. transport of homoserine and valine (cytosol to extracellular), encoded by SLC7A5. PMID 14770309, 14770310. MetaNetX MNXR105602.
- homoserine [cytosol] + threonine [extracellular] <=> homoserine [extracellular] + threonine [cytosol]. transport of homoserine and threonine (cytosol to extracellular), no gene assigned. PMID 14770309, 14770310. MetaNetX MNXR105604.
- homoserine [cytosol] + isoleucine [extracellular] <=> homoserine [extracellular] + isoleucine [cytosol]. transport of homoserine and isoleucine (cytosol to extracellular), encoded by SLC7A5. PMID 14770309, 14770310. MetaNetX MNXR105606.
- glycine [cytosol] + homoserine [extracellular] + Na+ [extracellular] => glycine [extracellular] + homoserine [cytosol] + Na+ [cytosol]. transport of glycine and homoserine (cytosol to extracellular), no gene assigned. PMID 14770309, 14770310. MetaNetX MNXR105794.
- glycine [extracellular] + Na+ [extracellular] + serine [cytosol] => glycine [cytosol] + Na+ [cytosol] + serine [extracellular]. transport of glycine and serine (cytosol to extracellular), encoded by SLC7A6 or SLC7A5. PMID 14770309, 14770310. MetaNetX MNXR105616.
- glycine [cytosol] + Na+ [extracellular] + serine [extracellular] => glycine [extracellular] + Na+ [cytosol] + serine [cytosol]. transport of glycine and serine (cytosol to extracellular), encoded by SLC7A6 or SLC7A5. PMID 14770309, 14770310. MetaNetX MNXR105649.
- glycine [extracellular] + methionine [cytosol] + Na+ [extracellular] => glycine [cytosol] + methionine [extracellular] + Na+ [cytosol]. transport of glycine and methionine (cytosol to extracellular), encoded by SLC7A6 or SLC7A5. PMID 14770309, 14770310. MetaNetX MNXR105617.
- glycine [cytosol] + methionine [extracellular] + Na+ [extracellular] => glycine [extracellular] + methionine [cytosol] + Na+ [cytosol]. transport of glycine and methionine (cytosol to extracellular), encoded by SLC7A6 or SLC7A5. PMID 14770309, 14770310. MetaNetX MNXR105659.
- glycine [extracellular] + Na+ [extracellular] + tryptophan [cytosol] => glycine [cytosol] + Na+ [cytosol] + tryptophan [extracellular]. transport of glycine and tryptophan (cytosol to extracellular), encoded by SLC7A6 or SLC7A5. PMID 14770309, 14770310. MetaNetX MNXR105618.
- glycine [cytosol] + Na+ [extracellular] + tryptophan [extracellular] => glycine [extracellular] + Na+ [cytosol] + tryptophan [cytosol]. transport of glycine and tryptophan (cytosol to extracellular), encoded by SLC7A6 or SLC7A5. PMID 14770309, 14770310. MetaNetX MNXR105674.
- glycine [extracellular] + Na+ [extracellular] + phenylalanine [cytosol] => glycine [cytosol] + Na+ [cytosol] + phenylalanine [extracellular]. transport of glycine and phenylalanine (cytosol to extracellular), encoded by SLC7A6 or SLC7A5. PMID 14770309, 14770310. MetaNetX MNXR105619.
- glycine [cytosol] + Na+ [extracellular] + phenylalanine [extracellular] => glycine [extracellular] + Na+ [cytosol] + phenylalanine [cytosol]. transport of glycine and phenylalanine (cytosol to extracellular), no gene assigned. PMID 14770309, 14770310. MetaNetX MNXR105689.
- glycine [extracellular] + Na+ [extracellular] + tyrosine [cytosol] => glycine [cytosol] + Na+ [cytosol] + tyrosine [extracellular]. transport of glycine and tyrosine (cytosol to extracellular), encoded by SLC7A5. PMID 14770309, 14770310. MetaNetX MNXR105620.
- glycine [cytosol] + Na+ [extracellular] + tyrosine [extracellular] => glycine [extracellular] + Na+ [cytosol] + tyrosine [cytosol]. transport of glycine and tyrosine (cytosol to extracellular), no gene assigned. PMID 14770309, 14770310. MetaNetX MNXR105704.
- glycine [extracellular] + leucine [cytosol] + Na+ [extracellular] => glycine [cytosol] + leucine [extracellular] + Na+ [cytosol]. transport of glycine and leucine (cytosol to extracellular), encoded by SLC7A6 or SLC7A5. PMID 14770309, 14770310. MetaNetX MNXR105622.
- glycine [cytosol] + leucine [extracellular] + Na+ [extracellular] => glycine [extracellular] + leucine [cytosol] + Na+ [cytosol]. transport of glycine and leucine (cytosol to extracellular), encoded by SLC7A6. PMID 14770309, 14770310. MetaNetX MNXR105729.
- glycine [extracellular] + Na+ [extracellular] + proline [cytosol] => glycine [cytosol] + Na+ [cytosol] + proline [extracellular]. transport of glycine and proline (cytosol to extracellular), encoded by SLC7A6 or SLC7A5. PMID 14770309, 14770310. MetaNetX MNXR105623.
- glycine [cytosol] + Na+ [extracellular] + proline [extracellular] => glycine [extracellular] + Na+ [cytosol] + proline [cytosol]. transport of glycine and proline (cytosol to extracellular), no gene assigned. PMID 14770309, 14770310. MetaNetX MNXR105744.
- glycine [extracellular] + Na+ [extracellular] + valine [cytosol] => glycine [cytosol] + Na+ [cytosol] + valine [extracellular]. transport of glycine and valine (cytosol to extracellular), encoded by SLC7A6 or SLC7A5. PMID 14770309, 14770310. MetaNetX MNXR105625.
- glycine [cytosol] + Na+ [extracellular] + valine [extracellular] => glycine [extracellular] + Na+ [cytosol] + valine [cytosol]. transport of glycine and valine (cytosol to extracellular), encoded by SLC7A6. PMID 14770309, 14770310. MetaNetX MNXR105769.
- glycine [extracellular] + Na+ [extracellular] + threonine [cytosol] => glycine [cytosol] + Na+ [cytosol] + threonine [extracellular]. transport of glycine and threonine (cytosol to extracellular), no gene assigned. PMID 14770309, 14770310. MetaNetX MNXR105626.
- glycine [cytosol] + Na+ [extracellular] + threonine [extracellular] => glycine [extracellular] + Na+ [cytosol] + threonine [cytosol]. transport of glycine and threonine (cytosol to extracellular), encoded by SLC7A6. PMID 14770309, 14770310. MetaNetX MNXR105784.
- glycine [extracellular] + homoserine [cytosol] + Na+ [extracellular] => glycine [cytosol] + homoserine [extracellular] + Na+ [cytosol]. transport of glycine and homoserine (cytosol to extracellular), encoded by SLC7A5. PMID 14770309, 14770310. MetaNetX MNXR105627.
- glycine [cytosol] + isoleucine [extracellular] + Na+ [extracellular] => glycine [extracellular] + isoleucine [cytosol] + Na+ [cytosol]. transport of glycine and isoleucine (cytosol to extracellular), encoded by SLC7A6. PMID 14770309, 14770310. MetaNetX MNXR105809.
- glycine [extracellular] + isoleucine [cytosol] + Na+ [extracellular] => glycine [cytosol] + isoleucine [extracellular] + Na+ [cytosol]. transport of glycine and isoleucine (cytosol to extracellular), encoded by SLC7A6 or SLC7A5. PMID 14770309, 14770310. MetaNetX MNXR105628.
- glycine [cytosol] + ornithine [extracellular] => glycine [extracellular] + ornithine [cytosol]. transport of glycine and ornithine (cytosol to extracellular), encoded by SLC7A9 and SLC7A6 and SLC3A1. PMID 14770309, 14770310. MetaNetX MNXR105935. Closed in the default model.
- glycine [extracellular] + Na+ [extracellular] + ornithine [cytosol] => glycine [cytosol] + Na+ [cytosol] + ornithine [extracellular]. transport of glycine and ornithine (cytosol to extracellular), encoded by SLC7A6. PMID 14770309, 14770310. MetaNetX MNXR105826.
- glycine [cytosol] + histidine [extracellular] => glycine [extracellular] + histidine [cytosol]. transport of glycine and histidine (cytosol to extracellular), encoded by SLC7A9 and SLC7A6 and SLC3A1. PMID 14770309, 14770310. MetaNetX MNXR105949. Closed in the default model.
- glycine [extracellular] + histidine [cytosol] + Na+ [extracellular] => glycine [cytosol] + histidine [extracellular] + Na+ [cytosol]. transport of glycine and histidine (cytosol to extracellular), encoded by SLC7A6. PMID 14770309, 14770310. MetaNetX MNXR105827.
- ATP [cytosol] + 3 glycine [cytosol] + H2O [cytosol] => ADP [cytosol] + 3 glycine [extracellular] + H+ [cytosol] + Pi [cytosol]. transport of glycine (cytosol to extracellular), encoded by SLC32A1. MetaNetX MNXR100366. Closed in the default model.
- glycine [extracellular] + H+ [extracellular] => glycine [cytosol] + H+ [cytosol]. transport of glycine (cytosol to extracellular), encoded by SLC36A1 or SLC36A3 or SLC36A2. PMID 12748860. Rhea 28901, 28899; MetaNetX MNXR100368.
- D-alanine [cytosol] + glycine [extracellular] => D-alanine [extracellular] + glycine [cytosol]. transport of D-alanine and glycine (cytosol to extracellular), encoded by SLC7A10 and SLC3A2. MetaNetX MNXR95686. Closed in the default model.
- D-alanine [extracellular] + H+ [extracellular] => D-alanine [cytosol] + H+ [cytosol]. transport of D-alanine (cytosol to extracellular), encoded by SLC36A1. Rhea 28905, 28903; MetaNetX MNXR97135.
- D-alanine [cytosol] + glutamine [extracellular] => D-alanine [extracellular] + glutamine [cytosol]. transport of D-alanine and glutamine (cytosol to extracellular), encoded by SLC7A10 and SLC3A2. MetaNetX MNXR95685. Closed in the default model.
- D-alanine [extracellular] => D-alanine [cytosol]. transport of D-alanine (cytosol to extracellular), encoded by SLC7A10 and SLC3A2. Rhea 70711; MetaNetX MNXR95702. Closed in the default model.
- D-alanine [cytosol] => D-alanine [peroxisome]. transport of D-alanine (cytosol to peroxisome), encoded by SLC36A1. Rhea 70711; MetaNetX MNXR95702.
- D-alanine [cytosol] + H+ [cytosol] <=> D-alanine [lysosome] + H+ [lysosome]. transport of D-alanine (cytosol to lysosome), encoded by SLC36A1. Rhea 28906, 28903; MetaNetX MNXR95702.
- D-serine [cytosol] + glycine [extracellular] => D-serine [extracellular] + glycine [cytosol]. transport of D-serine and glycine (cytosol to extracellular), encoded by SLC7A10 and SLC3A2. MetaNetX MNXR104337. Closed in the default model.
- D-serine [extracellular] => D-serine [cytosol]. transport of D-serine (cytosol to extracellular), encoded by SLC7A10 and SLC3A2. Rhea 29457, 29455; MetaNetX MNXR97799. Closed in the default model.
- D-serine [cytosol] + glutamine [extracellular] => D-serine [extracellular] + glutamine [cytosol]. transport of D-serine and glutamine (cytosol to extracellular), encoded by SLC7A10 and SLC3A2. MetaNetX MNXR104336. Closed in the default model.
- glycine [extracellular] + H+ [cytosol] + Na+ [extracellular] => glycine [cytosol] + H+ [extracellular] + Na+ [cytosol]. transport of glycine (cytosol to extracellular), encoded by SLC38A5.
- chloride [extracellular] + glycine [extracellular] + Na+ [extracellular] => chloride [cytosol] + glycine [cytosol] + Na+ [cytosol]. transport of chloride and glycine (cytosol to extracellular), encoded by SLC6A5 or SLC6A9.
- histidine [cytosol] + ornithine [extracellular] <=> histidine [extracellular] + ornithine [cytosol]. transport of histidine and ornithine (cytosol to extracellular), encoded by SLC7A6 or SLC7A5. PMID 14770309, 14770310. MetaNetX MNXR105612.
- histidine [extracellular] + serine [cytosol] => histidine [cytosol] + serine [extracellular]. transport of histidine and serine (cytosol to extracellular), encoded by SLC7A9 and SLC7A6 and SLC3A1. PMID 14770309, 14770310. MetaNetX MNXR105952. Closed in the default model.
- glutamine [extracellular] + histidine [cytosol] + Na+ [extracellular] => glutamine [cytosol] + histidine [extracellular] + Na+ [cytosol]. transport of glutamine and histidine (cytosol to extracellular), encoded by SLC7A6. PMID 14770309, 14770310. MetaNetX MNXR105837.
- histidine [extracellular] + methionine [cytosol] => histidine [cytosol] + methionine [extracellular]. transport of histidine and methionine (cytosol to extracellular), encoded by SLC7A9 and SLC7A6 and SLC3A1. PMID 14770309, 14770310. MetaNetX MNXR105953. Closed in the default model.
- histidine [cytosol] + Na+ [extracellular] + serine [extracellular] => histidine [extracellular] + Na+ [cytosol] + serine [cytosol]. transport of histidine and serine (cytosol to extracellular), encoded by SLC7A6. PMID 14770309, 14770310. MetaNetX MNXR105841.
- histidine [extracellular] + tryptophan [cytosol] => histidine [cytosol] + tryptophan [extracellular]. transport of histidine and tryptophan (cytosol to extracellular), encoded by SLC7A9 and SLC7A6 and SLC3A1. PMID 14770309, 14770310. Rhea 71179; MetaNetX MNXR105954. Closed in the default model.
- histidine [cytosol] + methionine [extracellular] + Na+ [extracellular] => histidine [extracellular] + methionine [cytosol] + Na+ [cytosol]. transport of histidine and methionine (cytosol to extracellular), encoded by SLC7A6. PMID 14770309, 14770310. MetaNetX MNXR105846.
- histidine [extracellular] + phenylalanine [cytosol] => histidine [cytosol] + phenylalanine [extracellular]. transport of histidine and phenylalanine (cytosol to extracellular), encoded by SLC7A9 and SLC7A6 and SLC3A1. PMID 14770309, 14770310. Rhea 71003; MetaNetX MNXR105955. Closed in the default model.
- histidine [cytosol] + Na+ [extracellular] + tryptophan [extracellular] => histidine [extracellular] + Na+ [cytosol] + tryptophan [cytosol]. transport of histidine and tryptophan (cytosol to extracellular), encoded by SLC7A6. PMID 14770309, 14770310. MetaNetX MNXR105851.
- histidine [extracellular] + tyrosine [cytosol] => histidine [cytosol] + tyrosine [extracellular]. transport of histidine and tyrosine (cytosol to extracellular), encoded by SLC7A9 and SLC7A6 and SLC3A1. PMID 14770309, 14770310. MetaNetX MNXR105956. Closed in the default model.
- histidine [cytosol] + Na+ [extracellular] + phenylalanine [extracellular] => histidine [extracellular] + Na+ [cytosol] + phenylalanine [cytosol]. transport of histidine and phenylalanine (cytosol to extracellular), encoded by SLC7A6. PMID 14770309, 14770310. MetaNetX MNXR105856.
- histidine [extracellular] + leucine [cytosol] => histidine [cytosol] + leucine [extracellular]. transport of histidine and leucine (cytosol to extracellular), encoded by SLC7A9 and SLC7A6 and SLC3A1. PMID 14770309, 14770310. MetaNetX MNXR105958. Closed in the default model.
- histidine [cytosol] + Na+ [extracellular] + tyrosine [extracellular] => histidine [extracellular] + Na+ [cytosol] + tyrosine [cytosol]. transport of histidine and tyrosine (cytosol to extracellular), encoded by SLC7A6. PMID 14770309, 14770310. MetaNetX MNXR105861.
- histidine [extracellular] + proline [cytosol] => histidine [cytosol] + proline [extracellular]. transport of histidine and proline (cytosol to extracellular), encoded by SLC7A9 and SLC7A6 and SLC3A1. PMID 14770309, 14770310. MetaNetX MNXR105959. Closed in the default model.
- cysteine [extracellular] + histidine [cytosol] + Na+ [extracellular] => cysteine [cytosol] + histidine [extracellular] + Na+ [cytosol]. transport of cysteine and histidine (cytosol to extracellular), encoded by SLC7A6. PMID 14770309, 14770310. MetaNetX MNXR105866.
- asparagine [cytosol] + histidine [extracellular] => asparagine [extracellular] + histidine [cytosol]. transport of asparagine and histidine (cytosol to extracellular), encoded by SLC7A9 and SLC7A6 and SLC3A1. PMID 14770309, 14770310. MetaNetX MNXR105960. Closed in the default model.
- histidine [cytosol] + leucine [extracellular] + Na+ [extracellular] => histidine [extracellular] + leucine [cytosol] + Na+ [cytosol]. transport of histidine and leucine (cytosol to extracellular), encoded by SLC7A6. PMID 14770309, 14770310. MetaNetX MNXR105871.
- histidine [extracellular] + valine [cytosol] => histidine [cytosol] + valine [extracellular]. transport of histidine and valine (cytosol to extracellular), encoded by SLC7A9 and SLC7A6 and SLC3A1. PMID 14770309, 14770310. MetaNetX MNXR105961. Closed in the default model.
- histidine [cytosol] + Na+ [extracellular] + proline [extracellular] => histidine [extracellular] + Na+ [cytosol] + proline [cytosol]. transport of histidine and proline (cytosol to extracellular), encoded by SLC7A6. PMID 14770309, 14770310. MetaNetX MNXR105876.
- histidine [extracellular] + threonine [cytosol] => histidine [cytosol] + threonine [extracellular]. transport of histidine and threonine (cytosol to extracellular), encoded by SLC7A9 and SLC7A6 and SLC3A1. PMID 14770309, 14770310. MetaNetX MNXR105962. Closed in the default model.
- histidine [cytosol] + Na+ [extracellular] + valine [extracellular] => histidine [extracellular] + Na+ [cytosol] + valine [cytosol]. transport of histidine and valine (cytosol to extracellular), encoded by SLC7A6. PMID 14770309, 14770310. MetaNetX MNXR105886.
- histidine [extracellular] + homoserine [cytosol] => histidine [cytosol] + homoserine [extracellular]. transport of histidine and homoserine (cytosol to extracellular), encoded by SLC7A9 and SLC7A6 and SLC3A1. PMID 14770309, 14770310. MetaNetX MNXR105963. Closed in the default model.
- histidine [cytosol] + Na+ [extracellular] + threonine [extracellular] => histidine [extracellular] + Na+ [cytosol] + threonine [cytosol]. transport of histidine and threonine (cytosol to extracellular), encoded by SLC7A6. PMID 14770309, 14770310. MetaNetX MNXR105891.
- histidine [extracellular] + isoleucine [cytosol] => histidine [cytosol] + isoleucine [extracellular]. transport of histidine and isoleucine (cytosol to extracellular), encoded by SLC7A9 and SLC7A6 and SLC3A1. PMID 14770309, 14770310. MetaNetX MNXR105964. Closed in the default model.
- histidine [cytosol] + homoserine [extracellular] + Na+ [extracellular] => histidine [extracellular] + homoserine [cytosol] + Na+ [cytosol]. transport of histidine and homoserine (cytosol to extracellular), encoded by SLC7A6. PMID 14770309, 14770310. MetaNetX MNXR105896.
- H+ [cytosol] + histidine [extracellular] + Na+ [extracellular] => H+ [extracellular] + histidine [cytosol] + Na+ [cytosol]. transport of histidine (cytosol to extracellular), encoded by SLC38A5 or SLC38A2. PMID 12845534. MetaNetX MNXR100646.
- histidine [cytosol] + isoleucine [extracellular] + Na+ [extracellular] => histidine [extracellular] + isoleucine [cytosol] + Na+ [cytosol]. transport of histidine and isoleucine (cytosol to extracellular), encoded by SLC7A6. PMID 14770309, 14770310. MetaNetX MNXR105901.
- arginine [cytosol] + histidine [extracellular] + Na+ [extracellular] => arginine [extracellular] + histidine [cytosol] + Na+ [cytosol]. Transport of L-Histidine by Y+Lat1 Or Y+Lat2 Transporters, encoded by (SLC7A6 and SLC3A2) or (SLC7A7 and SLC3A2). PMID 11546643, 18195088. Rhea 70839; MetaNetX MNXR100650.
- arginine [extracellular] + chloride [extracellular] + 2 Na+ [extracellular] => arginine [cytosol] + chloride [cytosol] + 2 Na+ [cytosol]. transport of arginine and chloride (cytosol to extracellular), encoded by SLC6A14.
- arginine [cytosol] + H+ [inner mitochondria] => arginine [mitochondria] + H+ [mitochondria]. transport of arginine (cytosol to mitochondria), encoded by SLC25A15 or SLC25A2. PMID 14598172, 18406340. MetaNetX MNXR95954.
- alanine [extracellular] + arginine [cytosol] + H+ [extracellular] => alanine [cytosol] + arginine [extracellular] + H+ [cytosol]. Transport of Alanine by Y+Lat1 Or Y+Lat2 with Symporter of H, encoded by (SLC7A6 and SLC3A2) or (SLC7A7 and SLC3A2). PMID 11546643, 18195088. MetaNetX MNXR95707.
- arginine [extracellular] + chloride [extracellular] + Na+ [extracellular] => arginine [cytosol] + chloride [cytosol] + Na+ [cytosol]. Arginine Transport by B0At3, encoded by CLTRN and SLC6A18. Closed in the default model.
- arginine [cytosol] + glutamine [extracellular] + H+ [extracellular] => arginine [extracellular] + glutamine [cytosol] + H+ [cytosol]. Transport of Glutamine by Y+Lat1 Or Y+Lat2 with Symporter of H, encoded by (SLC7A6 and SLC3A2) or (SLC7A7 and SLC3A2). PMID 11546643, 18195088. MetaNetX MNXR100264.
- arginine [extracellular] + putrescine [cytosol] => arginine [cytosol] + putrescine [extracellular]. Putrescine Export via Putrescine/Arginine Antiporter (EC 7.6.2.2), encoded by SLC7A7 and SLC3A2. MetaNetX MNXR162405.
- arginine [cytosol] + H+ [extracellular] + histidine [extracellular] => arginine [extracellular] + H+ [cytosol] + histidine [cytosol]. Transport of Histidine by Y+Lat1 Or Y+Lat2 with Symporter of H, encoded by (SLC7A6 and SLC3A2) or (SLC7A7 and SLC3A2). PMID 11546643, 18195088. MetaNetX MNXR100651.
- arginine [extracellular] + N1-acetylspermidine [cytosol] => arginine [cytosol] + N1-acetylspermidine [extracellular]. Transport by Y+Lat-2 into Extracellular Space, encoded by SLC7A6 and SLC3A2. PMID 18660501. MetaNetX MNXR154734.
- arginine [cytosol] + H+ [extracellular] + leucine [extracellular] => arginine [extracellular] + H+ [cytosol] + leucine [cytosol]. Transport of Leucine by Y+Lat1 Or Y+Lat2 with Symporter of H, encoded by (SLC7A6 and SLC3A2) or (SLC7A7 and SLC3A2). PMID 11546643, 18195088. MetaNetX MNXR101059.
- isoleucine [cytosol] + leucine [extracellular] <=> isoleucine [extracellular] + leucine [cytosol]. transport of isoleucine and leucine (cytosol to extracellular), encoded by SLC7A5. PMID 14770309, 14770310. MetaNetX MNXR100817.
- isoleucine [cytosol] <=> isoleucine [extracellular]. transport of isoleucine (cytosol to extracellular), encoded by (SLC7A8 and SLC3A2) or SLC7A5 or SLC36A1 or SLC43A1 or SLC7A7 or SLC43A2. PMID 12930836, 16288981, 911815, 10049700, 10574970, 11389679, 11557028, 11564694, 12824232, 14574404. Rhea 70943; MetaNetX MNXR100824.

Subsystem: Transport reactions